Cardiolipin Biosynthesis CL(8:0/13:0/i-13:0/18:0) (SMP0307057)

Organism: Mus musculus
Category: Metabolite Pathway / Metabolic

Description:
Cardiolipin (CL) is an important component of the inner mitochondrial membrane where it constitutes about 20% of the total lipid composition. It is essential for the optimal function of numerous enzymes that are involved in mitochondrial energy metabolism (Wikipedia). Cardiolipin biosynthesis occurs mainly in the mitochondria, but there also exists an alternative synthesis route for CDP-diacylglycerol that takes place in the endoplasmic reticulum. This second route may supplement this pathway. All membrane-localized enzymes are coloured dark green in the image. First, dihydroxyacetone phosphate (or glycerone phosphate) from glycolysis is used by the cytosolic enzyme glycerol-3-phosphate dehydrogenase [NAD(+)] to synthesize sn-glycerol 3-phosphate. Second, the mitochondrial outer membrane enzyme glycerol-3-phosphate acyltransferase esterifies an acyl-group to the sn-1 position of sn-glycerol 3-phosphate to form 1-acyl-sn-glycerol 3-phosphate (lysophosphatidic acid or LPA). Third, the enzyme 1-acyl-sn-glycerol-3-phosphate acyltransferase converts LPA into phosphatidic acid (PA or 1,2-diacyl-sn-glycerol 3-phosphate) by esterifying an acyl-group to the sn-2 position of the glycerol backbone. PA is then transferred to the inner mitochondrial membrane to continue cardiolipin synthesis. Fourth, magnesium-dependent phosphatidate cytidylyltransferase catalyzes the conversion of PA into CDP-diacylglycerol. Fifth, CDP-diacylglycerol--glycerol-3-phosphate 3-phosphatidyltransferase synthesizes phosphatidylglycerophosphate (PGP). Sixth, phosphatidylglycerophosphatase and protein-tyrosine phosphatase dephosphorylates PGP to form phosphatidylglycerol (PG). Last, cardiolipin synthase catalyzes the synthesis of cardiolipin by transferring a phosphatidyl group from a second CDP-diacylglycerol to PG. It requires a divalent metal cation cofactor.

References:
PMID 3027100, PMID 3755721, PMID 3015943, PMID 1721057, PMID 16682971, PMID 16141072